Methane metabolism in Campylobacter jejuni subsp jejuni 2008 988
Subsystem of AGORA2 Campylobacter jejuni subsp jejuni 2008 988, a genome-scale metabolic model of Campylobacter jejuni subsp jejuni 2008 988, version 2.01. It holds 3 reactions and 2 genes.

1. alpha,beta-Dihydroxyethyl-TPP:formaldehyde glycolaldehydetransferase
   alpha,beta-Dihydroxyethyl-ThDP + formaldehyde <-> glycerone + H+ + Thiamine diphosphate  (cytosol)
   Genes: WP_002858717.1

2. D-Xylulose-5-phosphate:formaldehyde glycolaldehydetransferase
   formaldehyde + D-xylulose 5-phosphate(2-) <-> glycerone + Glyceraldehyde 3-phosphate  (cytosol)
   Genes: WP_002858717.1

3. 5,10-Methylenetetrahydromethanopterin: NADP+ Oxidoreductase
   5,10-Methylenetetrahydromethanopterin + NADP+ <-> 5,10-Methenyl-5,6,7,8-tetrahydromethanopterin + NADPH  (cytosol)
   Genes: WP_002896414.1

Genes: WP_002858717.1, WP_002896414.1